Histidine metabolism in Thomasclavelia spiroformis DSM 1552
Subsystem of . (ModelSEED/MicrobiomeNotebooks), a genome-scale metabolic model of Thomasclavelia spiroformis DSM 1552. It holds 11 reactions and 11 genes.
The model file names no subsystems; reactions are grouped by the subsystem or pathway that their identifiers have in BiGG, VMH, KEGG or MetaCyc, so a group may be only a fragment of its pathway.

1. 5-Amino-2-oxopentanoate:2-oxoglutarate aminotransferase, EC 2.6.1.9
   2-Oxoglutarate + L-histidinol-phosphate ⇌ L-Glutamate + imidazole acetol-phosphate  (cytosol)
   Genes: IKAFOJ_02165

2. 1-(5-phospho-D-ribosyl)-ATP:diphosphate phospho-alpha-D-ribosyl-transferase, EC 2.4.2.17
   ATP + PRPP → PPi + H+ + Phosphoribosyl-ATP  (cytosol)
   Genes: IKAFOJ_08215 or IKAFOJ_08220 or IKAFOJ_08215

3. Phosphoribosyl-ATP pyrophosphohydrolase, EC 3.6.1.31
   H2O + Phosphoribosyl-ATP → PPi + 2 H+ + Phosphoribosyl-AMP  (cytosol)
   Genes: IKAFOJ_08185

4. 1-(5-phospho-D-ribosyl)-AMP 1,6-hydrolase, EC 3.5.4.19
   H2O + Phosphoribosyl-AMP ⇌ phosphoribosylformiminoaicar-phosphate  (cytosol)
   Genes: IKAFOJ_08185

5. N-(5'-Phospho-D-ribosylformimino)-5-amino-1- (5''-phospho-D-ribosyl)-4-imidazolecarboxamide ketol-isomerase, EC 5.3.1.16
   H+ + phosphoribosylformiminoaicar-phosphate ⇌ phosphoribulosylformimino-AICAR-phosphate  (cytosol)
   Genes: IKAFOJ_08195

6. Imidazole-glycerol-3-phosphate synthase, EC 2.4.2.-, 4.1.3.-, 4.3.2.10
   L-Glutamine + phosphoribulosylformimino-AICAR-phosphate → L-Glutamate + 2 H+ + D-erythro-imidazol-glycerol-phosphate + AICAR  (cytosol)
   Genes: IKAFOJ_08190 and IKAFOJ_08190 and IKAFOJ_08200

7. D-erythro-1-(Imidazol-4-yl)glycerol 3-phosphate hydro-lyase, EC 4.2.1.19
   D-erythro-imidazol-glycerol-phosphate → H2O + imidazole acetol-phosphate  (cytosol)
   Genes: IKAFOJ_08205

8. L-Histidinol-phosphate phosphohydrolase, EC 3.1.3.15
   H2O + L-histidinol-phosphate → Phosphate + L-Histidinol  (cytosol)
   Genes: IKAFOJ_08180

9. L-Histidinol:NAD+ oxidoreductase, EC 1.1.1.23
   NAD + L-Histidinol ⇌ NADH + H+ + L-Histidinal  (cytosol)
   Genes: IKAFOJ_08210

10. L-Histidinal:NAD+ oxidoreductase, EC 1.1.1.23
   H2O + NAD + L-Histidinal → NADH + 2 H+ + L-Histidine  (cytosol)
   Genes: IKAFOJ_08210

11. Imidazole acetaldehyde:NAD+ oxidoreductase, EC 1.2.1.3
   H2O + NAD + Imidazole acetaldehyde → NADH + 2 H+ + 4-Imidazoleacetate  (cytosol)
   Genes: IKAFOJ_10510